Phenylpropanoid biosynthesis in Escherichia coli O157:H7 str. Sakai
Subsystem of Path2Models BMID000000141309, a genome-scale metabolic model of Escherichia coli O157:H7 str. Sakai. It holds 4 reactions and 2 genes.
The model assigns no subsystems; reactions are grouped by the KEGG pathway of their KEGG reaction, so a group may be only a fragment of its pathway. Arrows are two-way because the pipeline did not curate directions.

reaction | equation | compartment | EC | gene rule | PMID
MNXR15520_i: Donor:hydrogen-peroxide oxidoreductase | 4-hydroxycinnamyl alcohol ⇌ p-hydroxyphenyl lignin | intracellular | 1.11.1.21, 1.11.1.7 | ECs4871 | -
MNXR15083_i: Donor:hydrogen-peroxide oxidoreductase | coniferol ⇌ guaiacyl lignin | intracellular | 1.11.1.21, 1.11.1.7 | ECs4871 | -
MNXR35951_i: Donor:hydrogen-peroxide oxidoreductase | sinapyl alcohol ⇌ syringal lignin | intracellular | 1.11.1.21, 1.11.1.7 | ECs4871 | -
MNXR942_i: beta-D-Glucosyl-2-coumarinate glucohydrolase | H2O + cis-beta-D-glucosyl-2-hydroxycinnamate ⇌ cis-2-coumarate + D-glucopyranose | intracellular | 3.2.1.21 | ECs3019 | -

Genes: ECs4871, ECs3019